A KEGG organism pathway
Organism: Ketogulonicigenium vulgare Y25 (Prokaryotes > Bacteria > Alphaproteobacteria > Ketogulonicigenium) (part 2 of 6)
Projected from a reference pathway through KEGG orthologs, so not all of it need apply to this organism.

## Reaction sequence 14
(5) 2-Dehydro-3-deoxy-6-phospho-D-gluconate <=> Pyruvate + D-Glyceraldehyde 3-phosphate. 2-Dehydro-3-deoxy-6-phospho-D-gluconate <=> D-Glyceraldehyde 3-phosphate + Pyruvate (R05605, EC 4.1.2.14). Catalysed by 2-dehydro-3-deoxyphosphogluconate aldolase / (4S)-4-hydroxy-2-oxoglutarate aldolase: EIO_3350.

## Reaction sequence 15
(1) beta-D-Glucose 6-phosphate <=> D-Glucono-1,5-lactone 6-phosphate. beta-D-Glucose 6-phosphate + NADP+ <=> D-Glucono-1,5-lactone 6-phosphate + NADPH + H+ (R02736, EC 1.1.1.363, 1.1.1.49). Catalysed by glucose-6-phosphate 1-dehydrogenase: EIO_1652. Alternatively: beta-D-Glucose 6-phosphate + NAD+ <=> D-Glucono-1,5-lactone 6-phosphate + NADH + H+ (R10907, EC 1.1.1.363). Catalysed by glucose-6-phosphate 1-dehydrogenase: EIO_1652.
(2) D-Glucono-1,5-lactone 6-phosphate <=> 6-Phospho-D-gluconate. D-Glucono-1,5-lactone 6-phosphate + H2O <=> 6-Phospho-D-gluconate (R02035, EC 3.1.1.31). Catalysed by 6-phosphogluconolactonase: EIO_1651.
(3) 6-Phospho-D-gluconate <=> D-Ribulose 5-phosphate. 6-Phospho-D-gluconate + NADP+ <=> D-Ribulose 5-phosphate + CO2 + NADPH + H+ (R01528, EC 1.1.1.44). Catalysed by 6-phosphogluconate dehydrogenase: EIO_0833, EIO_0834. Alternatively: 6-Phospho-D-gluconate + NAD+ <=> D-Ribulose 5-phosphate + CO2 + NADH + H+ (R10221, EC 1.1.1.343). Catalysed by 6-phosphogluconate dehydrogenase: EIO_0833, EIO_0834.

## Reaction sequence 16
(1) D-Fructose 6-phosphate + D-Glyceraldehyde 3-phosphate <=> D-Erythrose 4-phosphate + D-Xylulose 5-phosphate (R01067, EC 2.2.1.1). Catalysed by transketolase: EIO_2112.
(2) D-Erythrose 4-phosphate + D-Fructose 6-phosphate <=> Sedoheptulose 7-phosphate + D-Glyceraldehyde 3-phosphate. Sedoheptulose 7-phosphate + D-Glyceraldehyde 3-phosphate <=> D-Erythrose 4-phosphate + D-Fructose 6-phosphate (R08575, EC 2.2.1.2). Catalysed by transaldolase: EIO_1771.
(3) Sedoheptulose 7-phosphate + D-Glyceraldehyde 3-phosphate <=> D-Ribose 5-phosphate + D-Xylulose 5-phosphate (R01641, EC 2.2.1.1). Catalysed by transketolase: EIO_2112.
(4) D-Xylulose 5-phosphate <=> D-Ribulose 5-phosphate. D-Ribulose 5-phosphate <=> D-Xylulose 5-phosphate (R01529, EC 5.1.3.1). Catalysed by ribulose-phosphate 3-epimerase: rpe (EIO_2692).
(5) D-Ribulose 5-phosphate <=> D-Ribose 5-phosphate. D-Ribose 5-phosphate <=> D-Ribulose 5-phosphate (R01056, EC 5.3.1.6). Catalysed by ribose 5-phosphate isomerase A: EIO_0823.

## Reaction sequence 17
(1) Pantothenate <=> D-4'-Phosphopantothenate. ATP + Pantothenate <=> ADP + D-4'-Phosphopantothenate (R03018, EC 2.7.1.33). Catalysed by type I pantothenate kinase: coaA (EIO_0815).
(2) D-4'-Phosphopantothenate <=> (R)-4'-Phosphopantothenoyl-L-cysteine. CTP + D-4'-Phosphopantothenate + L-Cysteine <=> CMP + Diphosphate + (R)-4'-Phosphopantothenoyl-L-cysteine (R04231, EC 6.3.2.5). Catalysed by phosphopantothenoylcysteine decarboxylase / phosphopantothenate---cysteine ligase: EIO_0243.
(3) (R)-4'-Phosphopantothenoyl-L-cysteine <=> Pantetheine 4'-phosphate. (R)-4'-Phosphopantothenoyl-L-cysteine <=> Pantetheine 4'-phosphate + CO2 (R03269, EC 4.1.1.36). Catalysed by phosphopantothenoylcysteine decarboxylase / phosphopantothenate---cysteine ligase: EIO_0243.
(4) Pantetheine 4'-phosphate <=> Dephospho-CoA. ATP + Pantetheine 4'-phosphate <=> Diphosphate + Dephospho-CoA (R03035, EC 2.7.7.3). Catalysed by pantetheine-phosphate adenylyltransferase: coaD (EIO_2116).
(5) Dephospho-CoA <=> CoA. ATP + Dephospho-CoA <=> ADP + CoA (R00130, EC 2.7.1.24). Catalysed by dephospho-CoA kinase: EIO_2757.

## Reaction sequence 18
(1) GTP <=> (8S)-3',8-Cyclo-7,8-dihydroguanosine 5'-triphosphate. GTP + S-Adenosyl-L-methionine + Reduced acceptor <=> (8S)-3',8-Cyclo-7,8-dihydroguanosine 5'-triphosphate + 5'-Deoxyadenosine + L-Methionine + Acceptor (R09394, EC 4.1.99.22). Catalysed by GTP 3',8-cyclase: moaA (EIO_1729).
(2) (8S)-3',8-Cyclo-7,8-dihydroguanosine 5'-triphosphate <=> Precursor Z. (8S)-3',8-Cyclo-7,8-dihydroguanosine 5'-triphosphate + H2O <=> Precursor Z + Diphosphate (R11372, EC 4.6.1.17). Catalysed by cyclic pyranopterin monophosphate synthase: moaC (EIO_1099).
(3) Precursor Z <=> Molybdopterin. Precursor Z + 2 Thiocarboxy-[sulfur-carrier protein] <=> Molybdopterin + 2 Sulfur-carrier protein (R09395, EC 2.8.1.12). Catalysed by molybdopterin synthase catalytic subunit: EIO_0560.
(4) Molybdopterin <=> Adenylated molybdopterin. ATP + Molybdopterin <=> Diphosphate + Adenylated molybdopterin (R09726, EC 2.7.7.75). Catalysed by molybdopterin adenylyltransferase: EIO_0360.
(5) Adenylated molybdopterin <=> Molybdoenzyme molybdenum cofactor. Adenylated molybdopterin + Molybdate <=> Molybdoenzyme molybdenum cofactor + AMP + H2O (R09735, EC 2.10.1.1). Catalysed by molybdopterin molybdotransferase: moeA (EIO_1098).

## Reaction sequence 19
(1) IMP <=> N6-(1,2-Dicarboxyethyl)-AMP. GTP + IMP + L-Aspartate <=> GDP + Orthophosphate + N6-(1,2-Dicarboxyethyl)-AMP (R01135, EC 6.3.4.4). Catalysed by adenylosuccinate synthase: EIO_0762.
(2) N6-(1,2-Dicarboxyethyl)-AMP <=> AMP. N6-(1,2-Dicarboxyethyl)-AMP <=> Fumarate + AMP (R01083, EC 4.3.2.2). Catalysed by adenylosuccinate lyase: EIO_2254.
(3) AMP <=> ADP. ATP + AMP <=> 2 ADP (R00127, EC 2.7.4.3). Catalysed by adenylate kinase: EIO_2575.
(4) ADP <=> ATP. ATP + NDP <=> ADP + Nucleoside triphosphate (R00331, EC 2.7.4.6). Catalysed by nucleoside-diphosphate kinase: ndk.

## Reaction sequence 20
(1) Glycine + Lipoylprotein <=> [Protein]-S8-aminomethyldihydrolipoyllysine + CO2 (R03425, EC 1.4.4.2). Catalysed by glycine cleavage system P protein (glycine dehydrogenase): EIO_1627.
(2) [Protein]-S8-aminomethyldihydrolipoyllysine + Tetrahydrofolate <=> Dihydrolipoylprotein + 5,10-Methylenetetrahydrofolate + Ammonia (R04125, EC 2.1.2.10). Catalysed by glycine cleavage system T protein (aminomethyltransferase): EIO_1625.
(3) Dihydrolipoylprotein <=> Lipoylprotein. Dihydrolipoylprotein + NAD+ <=> Lipoylprotein + NADH + H+ (R03815, EC 1.8.1.4). Catalysed by dihydrolipoyl dehydrogenase: EIO_0111, EIO_0414.
(4) From the substrate of step 2: Glycine + Tetrahydrofolate <=> Ammonia + 5,10-Methylenetetrahydrofolate. Glycine + Tetrahydrofolate + NAD+ <=> 5,10-Methylenetetrahydrofolate + Ammonia + CO2 + NADH + H+ (R01221, EC 1.4.1.27). Catalysed by glycine cleavage system P protein (glycine dehydrogenase): EIO_1627; dihydrolipoyl dehydrogenase: EIO_0111, EIO_0414; glycine cleavage system T protein (aminomethyltransferase): EIO_1625; glycine cleavage system H protein: EIO_1626.

## Reaction sequence 21
(1) 3-Methyl-2-oxobutanoic acid + Acetyl-CoA <=> alpha-Isopropylmalate. alpha-Isopropylmalate + CoA <=> Acetyl-CoA + 3-Methyl-2-oxobutanoic acid + H2O (R01213, EC 2.3.3.13). Catalysed by 2-isopropylmalate synthase: EIO_2228.
(2) alpha-Isopropylmalate => (2R,3S)-3-Isopropylmalate. alpha-Isopropylmalate <=> 2-Isopropylmaleate + H2O (R03968, EC 4.2.1.33). Catalysed by 3-isopropylmalate/(R)-2-methylmalate dehydratase large subunit: EIO_0628; 3-isopropylmalate/(R)-2-methylmalate dehydratase small subunit: leuD (EIO_0629). Then: (2R,3S)-3-Isopropylmalate <=> 2-Isopropylmaleate + H2O (R04001, EC 4.2.1.33). Catalysed by 3-isopropylmalate/(R)-2-methylmalate dehydratase large subunit: EIO_0628; 3-isopropylmalate/(R)-2-methylmalate dehydratase small subunit: leuD.
(3) (2R,3S)-3-Isopropylmalate <=> 4-Methyl-2-oxopentanoate. (2R,3S)-3-Isopropylmalate + NAD+ <=> (2S)-2-Isopropyl-3-oxosuccinate + NADH + H+ (R04426, EC 1.1.1.85). Catalysed by 3-isopropylmalate dehydrogenase: EIO_0631. Then: 4-Methyl-2-oxopentanoate + CO2 <=> (2S)-2-Isopropyl-3-oxosuccinate (R01652). Non-enzymatic.

## Reaction sequence 22 (genes listed for only part of it)
(1) Acetyl-CoA <=> Malonyl-CoA. ATP + Acetyl-CoA + HCO3- <=> ADP + Orthophosphate + Malonyl-CoA (R00742, EC 6.4.1.2). Catalysed by acetyl-CoA carboxylase, biotin carboxylase subunit: EIO_1886; acetyl-CoA carboxylase carboxyl transferase subunit alpha: EIO_0585; acetyl-CoA carboxylase carboxyl transferase subunit beta: EIO_0483; acetyl-CoA carboxylase biotin carboxyl carrier protein: EIO_1750, EIO_1887; acetyl-CoA/propionyl-CoA/long-chain acyl-CoA carboxylase, biotin carboxylase, biotin carboxyl carrier protein: EIO_2526.
(2) Malonyl-CoA <=> Malonyl-[acyl-carrier protein]. Malonyl-CoA + Acyl-carrier protein <=> CoA + Malonyl-[acyl-carrier protein] (R01626, EC 2.3.1.39). Catalysed by [acyl-carrier-protein] S-malonyltransferase: EIO_1140.
(3) From the substrate of step 1: Acetyl-CoA <=> Acetyl-[acyl-carrier protein]. Reaction R01624. No gene is listed for this step.
(4) Acetyl-[acyl-carrier protein] + Malonyl-[acyl-carrier protein] <=> Acetoacetyl-[acp]. Reaction R04355 (EIO_0103, EIO_1145), as in step 1 of reaction sequence 1.
- Alternative to steps 3-4: Acetyl-CoA + Malonyl-[acyl-carrier protein] <=> Acetoacetyl-[acp]. Acetyl-CoA + Malonyl-[acyl-carrier protein] <=> Acetoacetyl-[acp] + CoA + CO2 (R10707, EC 2.3.1.180). Catalysed by 3-oxoacyl-[acyl-carrier-protein] synthase III: EIO_1383, EIO_3054.

## Reaction sequence 23
(1) D-Glucose 1-phosphate <=> dTDP-glucose. dTTP + D-Glucose 1-phosphate <=> Diphosphate + dTDP-glucose (R02328, EC 2.7.7.24). Catalysed by glucose-1-phosphate thymidylyltransferase: EIO_0054.
(2) dTDP-glucose <=> dTDP-4-oxo-6-deoxy-D-glucose. dTDP-glucose <=> dTDP-4-oxo-6-deoxy-D-glucose + H2O (R06513, EC 4.2.1.46). Catalysed by dTDP-glucose 4,6-dehydratase: EIO_2670.
(3) dTDP-4-oxo-6-deoxy-D-glucose <=> dTDP-4-dehydro-beta-L-rhamnose (R06514, EC 5.1.3.13). Catalysed by dTDP-4-dehydrorhamnose 3,5-epimerase: EIO_2669.
(4) dTDP-4-dehydro-beta-L-rhamnose <=> dTDP-L-rhamnose. dTDP-L-rhamnose + NADP+ <=> dTDP-4-dehydro-beta-L-rhamnose + NADPH + H+ (R02777, EC 1.1.1.133). Catalysed by dTDP-4-dehydrorhamnose reductase: EIO_0055.

## Reaction sequence 24 (genes listed for only part of it)
(1) D-Glucose 1-phosphate <=> UDP-glucose. UTP + D-Glucose 1-phosphate <=> Diphosphate + UDP-glucose (R00289, EC 2.7.7.9). Catalysed by UTP--glucose-1-phosphate uridylyltransferase: gtaB (EIO_2699).
(2) UDP-glucose <=> Amylose. Reaction R00292. No gene is listed for this step.
(3) From the substrate of step 1: D-Glucose 1-phosphate <=> ADP-glucose. ATP + D-Glucose 1-phosphate <=> Diphosphate + ADP-glucose (R00948, EC 2.7.7.27). Catalysed by glucose-1-phosphate adenylyltransferase: glgC (EIO_1963).
(4) ADP-glucose <=> Amylose. ADP-glucose + Amylose <=> ADP + Amylose (R02421, EC 2.4.1.21). Catalysed by starch synthase: EIO_1960.
(5) Amylose <=> Starch (R02110, EC 2.4.1.18). Catalysed by 1,4-alpha-glucan branching enzyme: EIO_1959.

## Reaction sequence 25
(1) GMP <=> Guanosine. GMP + H2O <=> Guanosine + Orthophosphate (R01227, EC 3.1.3.5). Catalysed by 5'/3'-nucleotidase: EIO_1193; 5'-nucleotidase / UDP-sugar diphosphatase: EIO_2156.
(2) Guanosine <=> Guanine. Guanosine + Orthophosphate <=> Guanine + alpha-D-Ribose 1-phosphate (R02147, EC 2.4.2.1). Catalysed by purine-nucleoside phosphorylase: EIO_0857; purine-nucleoside/S-methyl-5'-thioadenosine phosphorylase / adenosine deaminase: EIO_0955.
(3) Guanine <=> Xanthine. Guanine + H2O <=> Xanthine + Ammonia (R01676, EC 3.5.4.3). Catalysed by guanine deaminase: EIO_2240, guaD (EIO_2868).
(4) Xanthine <=> Urate. Reaction R02103 (xdhA, xdhB), as in step 7 of reaction sequence 11.

## Reaction sequence 26
(1) 3-Phospho-D-glycerate <=> 3-Phosphonooxypyruvate. 3-Phospho-D-glycerate + NAD+ <=> 3-Phosphonooxypyruvate + NADH + H+ (R01513, EC 1.1.1.95). Catalysed by D-3-phosphoglycerate dehydrogenase / 2-oxoglutarate reductase: EIO_0005, serA (EIO_2961).
(2) 3-Phosphonooxypyruvate <=> O-Phospho-L-serine. O-Phospho-L-serine + 2-Oxoglutarate <=> 3-Phosphonooxypyruvate + L-Glutamate (R04173, EC 2.6.1.52). Catalysed by phosphoserine aminotransferase: EIO_0004.
(3) O-Phospho-L-serine <=> L-Serine. O-Phospho-L-serine + H2O <=> L-Serine + Orthophosphate (R00582, EC 3.1.3.3). Catalysed by phosphoserine phosphatase: EIO_2866.

## Reaction sequence 27
(1) L-Glutamate <=> L-Glutamyl 5-phosphate. ATP + L-Glutamate <=> ADP + L-Glutamyl 5-phosphate (R00239, EC 2.7.2.11). Catalysed by glutamate 5-kinase: proB (EIO_0422).
(2) L-Glutamyl 5-phosphate <=> L-Glutamate 5-semialdehyde. L-Glutamate 5-semialdehyde + Orthophosphate + NADP+ <=> L-Glutamyl 5-phosphate + NADPH + H+ (R03313, EC 1.2.1.41). Catalysed by glutamate-5-semialdehyde dehydrogenase: EIO_0423.
(3) L-Glutamate 5-semialdehyde <=> (S)-1-Pyrroline-5-carboxylate. L-Glutamate 5-semialdehyde <=> (S)-1-Pyrroline-5-carboxylate + H2O (R03314). Non-enzymatic.
(4) (S)-1-Pyrroline-5-carboxylate <=> L-Proline. L-Proline + NADP+ <=> (S)-1-Pyrroline-5-carboxylate + NADPH + H+ (R01251, EC 1.5.1.2). Catalysed by pyrroline-5-carboxylate reductase: proC (EIO_0839).

## Reaction sequence 28
(1) alpha-D-Glucose <=> alpha-D-Glucose 6-phosphate. ATP + alpha-D-Glucose <=> ADP + alpha-D-Glucose 6-phosphate (R01786, EC 2.7.1.2). Catalysed by glucokinase: EIO_1719.
(2) alpha-D-Glucose 6-phosphate <=> D-Glucose 1-phosphate. D-Glucose 1-phosphate <=> alpha-D-Glucose 6-phosphate (R00959, EC 5.4.2.2). Catalysed by phosphoglucomutase: pgm (EIO_1761).
(3) D-Glucose 1-phosphate <=> UDP-glucose. Reaction R00289 (gtaB), as in step 1 of reaction sequence 24.

## Reaction sequence 29
(1) Carbamoyl phosphate + L-Ornithine <=> L-Citrulline. Carbamoyl phosphate + L-Ornithine <=> Orthophosphate + L-Citrulline (R01398, EC 2.1.3.3). Catalysed by ornithine carbamoyltransferase: argF (EIO_2185).
(2) L-Citrulline + L-Aspartate <=> N-(L-Arginino)succinate. ATP + L-Citrulline + L-Aspartate <=> AMP + Diphosphate + N-(L-Arginino)succinate (R01954, EC 6.3.4.5). Catalysed by argininosuccinate synthase: argG (EIO_2738).
(3) N-(L-Arginino)succinate <=> L-Arginine + Fumarate. N-(L-Arginino)succinate <=> Fumarate + L-Arginine (R01086, EC 4.3.2.1). Catalysed by argininosuccinate lyase: EIO_0595, asaL (EIO_2082).

## Reaction sequence 30
(1) L-Serine <=> O-Acetyl-L-serine. L-Serine + Acetyl-CoA <=> O-Acetyl-L-serine + CoA (R00586, EC 2.3.1.30). Catalysed by serine O-acetyltransferase: EIO_1166.
(2) O-Acetyl-L-serine + Hydrogen sulfide <=> L-Cysteine. O-Acetyl-L-serine + Hydrogen sulfide <=> L-Cysteine + Acetate (R00897, EC 2.5.1.47). Catalysed by cysteine synthase: EIO_1639.

## Reaction sequence 31 (genes listed for only part of it)
(1) Dimethylallyl diphosphate + Isopentenyl diphosphate <=> Geranyl diphosphate. Dimethylallyl diphosphate + Isopentenyl diphosphate <=> Diphosphate + Geranyl diphosphate (R01658, EC 2.5.1.1). Catalysed by farnesyl diphosphate synthase: EIO_0315.
(2) Geranyl diphosphate + Isopentenyl diphosphate <=> trans,trans-Farnesyl diphosphate. Geranyl diphosphate + Isopentenyl diphosphate <=> Diphosphate + trans,trans-Farnesyl diphosphate (R02003, EC 2.5.1.10). Catalysed by farnesyl diphosphate synthase: EIO_0315.
(3) trans,trans-Farnesyl diphosphate + Isopentenyl diphosphate <=> Geranylgeranyl diphosphate. Reaction R02061. No gene is listed for this step.

## Reaction sequence 32
(1) L-Glutamate <=> gamma-L-Glutamyl-L-cysteine. ATP + L-Glutamate + L-Cysteine <=> ADP + Orthophosphate + gamma-L-Glutamyl-L-cysteine (R00894, EC 6.3.2.2). Catalysed by glutamate---cysteine ligase: EIO_0580.
(2) gamma-L-Glutamyl-L-cysteine <=> Glutathione. ATP + gamma-L-Glutamyl-L-cysteine + Glycine <=> ADP + Orthophosphate + Glutathione (R00497, EC 6.3.2.3). Catalysed by glutathione synthase: gshB (EIO_0240).

## Reaction sequence 33
(1) (S)-Malate <=> Pyruvate + CO2. (S)-Malate + NADP+ <=> Pyruvate + CO2 + NADPH + H+ (R00216, EC 1.1.1.40). Catalysed by malate dehydrogenase (oxaloacetate-decarboxylating)(NADP+): EIO_3307.
(2) Pyruvate <=> Phosphoenolpyruvate. ATP + Pyruvate + Orthophosphate <=> AMP + Phosphoenolpyruvate + Diphosphate (R00206, EC 2.7.9.1). Catalysed by pyruvate, orthophosphate dikinase: EIO_0993.

## Reaction sequence 34
(1) L-Proline <=> (S)-1-Pyrroline-5-carboxylate. L-Proline + Quinone <=> (S)-1-Pyrroline-5-carboxylate + Hydroquinone (R01253, EC 1.5.5.2). Catalysed by RHH-type transcriptional regulator, proline utilization regulon repressor / proline dehydrogenase / delta 1-pyrroline-5-carboxylate dehydrogenase: EIO_2204.
(2) (S)-1-Pyrroline-5-carboxylate <=> L-Glutamate 5-semialdehyde. L-Glutamate 5-semialdehyde <=> (S)-1-Pyrroline-5-carboxylate + H2O (R03314). Non-enzymatic.
(3) L-Glutamate 5-semialdehyde <=> L-Glutamate. L-Glutamate 5-semialdehyde + NADP+ + H2O <=> L-Glutamate + NADPH + H+ (R13148, EC 1.2.1.88). Catalysed by RHH-type transcriptional regulator, proline utilization regulon repressor / proline dehydrogenase / delta 1-pyrroline-5-carboxylate dehydrogenase: EIO_2204.

## Reaction sequence 35
(1) GDP-mannose <=> GDP-4-dehydro-6-deoxy-D-mannose. GDP-mannose <=> GDP-4-dehydro-6-deoxy-D-mannose + H2O (R00888, EC 4.2.1.47). Catalysed by GDPmannose 4,6-dehydratase: gmd (EIO_1115).
(2) GDP-4-dehydro-6-deoxy-D-mannose <=> GDP-L-fucose. GDP-L-fucose + NADP+ <=> GDP-4-dehydro-6-deoxy-D-mannose + NADPH + H+ (R05692, EC 1.1.1.271). Catalysed by GDP-L-fucose synthase: EIO_1117.

## Reaction sequence 36
(1) UDP-glucose <=> UDP-alpha-D-galactose (R00291, EC 5.1.3.2). Catalysed by UDP-glucose 4-epimerase: EIO_0886.
(2) UDP-alpha-D-galactose <=> UDP-alpha-D-galactofuranose (R00505, EC 5.4.99.9). Catalysed by UDP-galactopyranose mutase: EIO_0142.

## Reaction sequence 37 (genes listed for only part of it)
(1) CO2 + D-Ribulose 1,5-bisphosphate <=> 3-Phospho-D-glycerate. Reaction R00024. No gene is listed for this step.
(2) 3-Phospho-D-glycerate <=> 3-Phospho-D-glyceroyl phosphate. Reaction R01512 (pgk), as in step 4 of reaction sequence 6.
(3) 3-Phospho-D-glyceroyl phosphate <=> D-Glyceraldehyde 3-phosphate. Reaction R01061 (EIO_2115), as in step 5 of reaction sequence 6.
(4) D-Glyceraldehyde 3-phosphate <=> Glycerone phosphate. Reaction R01015 (EIO_1404), as in step 6 of reaction sequence 6.
(5) D-Glyceraldehyde 3-phosphate + Glycerone phosphate <=> D-Fructose 1,6-bisphosphate. Reaction R01068 (EIO_1171), as in step 7 of reaction sequence 6.
(6) D-Fructose 1,6-bisphosphate <=> D-Fructose 6-phosphate. Reaction R00762 (glpX), as in step 8 of reaction sequence 6.
(7) D-Fructose 6-phosphate + D-Glyceraldehyde 3-phosphate <=> D-Erythrose 4-phosphate + D-Xylulose 5-phosphate. Reaction R01067 (EIO_2112), as in step 1 of reaction sequence 16.
(8) D-Erythrose 4-phosphate + Glycerone phosphate <=> Sedoheptulose 1,7-bisphosphate. Sedoheptulose 1,7-bisphosphate <=> Glycerone phosphate + D-Erythrose 4-phosphate (R01829, EC 4.1.2.13). Catalysed by fructose-bisphosphate aldolase, class I: EIO_1171.
(9) From the product of step 7: D-Erythrose 4-phosphate + D-Fructose 6-phosphate <=> Sedoheptulose 7-phosphate + D-Glyceraldehyde 3-phosphate. Reaction R08575 (EIO_1771), as in step 2 of reaction sequence 16.
(10) From the product of step 8: Sedoheptulose 1,7-bisphosphate <=> Sedoheptulose 7-phosphate. Sedoheptulose 1,7-bisphosphate + H2O <=> Sedoheptulose 7-phosphate + Orthophosphate (R01845, EC 3.1.3.11, 3.1.3.37). Catalysed by fructose-1,6-bisphosphatase II / sedoheptulose-1,7-bisphosphatase: glpX.
(11) Sedoheptulose 7-phosphate + D-Glyceraldehyde 3-phosphate <=> D-Ribose 5-phosphate + D-Xylulose 5-phosphate. Reaction R01641 (EIO_2112), as in step 3 of reaction sequence 16.
(12) D-Ribose 5-phosphate <=> D-Ribulose 5-phosphate. Reaction R01056 (EIO_0823), as in step 5 of reaction sequence 16.
(13) From the product of step 11: D-Xylulose 5-phosphate <=> D-Ribulose 5-phosphate. Reaction R01529 (rpe), as in step 4 of reaction sequence 16.
(14) D-Ribulose 5-phosphate <=> D-Ribulose 1,5-bisphosphate. Reaction R01523. No gene is listed for this step.

## Reaction sequence 38 (genes listed for only part of it)
(1) L-Glutamate <=> L-Glutamyl-tRNA(Glu). tRNA(Glu) + L-Glutamate + ATP <=> L-Glutamyl-tRNA(Glu) + Diphosphate + AMP (R05578, EC 6.1.1.17). Catalysed by glutamyl-tRNA synthetase: EIO_0867, EIO_2098.
(2) L-Glutamyl-tRNA(Glu) <=> (S)-4-Amino-5-oxopentanoate. Reaction R04109. No gene is listed for this step.
(3) (S)-4-Amino-5-oxopentanoate <=> 5-Aminolevulinate. Reaction R02272. No gene is listed for this step.
(4) 5-Aminolevulinate <=> Porphobilinogen. Reaction R00036 (EIO_1068), as in step 2 of reaction sequence 7.
(5) Porphobilinogen <=> Hydroxymethylbilane. Reaction R00084 (hemC), as in step 3 of reaction sequence 7.
(6) Hydroxymethylbilane <=> Uroporphyrinogen III. Reaction R03165 (EIO_2680), as in step 4 of reaction sequence 7.
(7) Uroporphyrinogen III <=> Coproporphyrinogen III. Reaction R03197 (hemE), as in step 5 of reaction sequence 7.
(8) Coproporphyrinogen III <=> Protoporphyrinogen IX. Reaction R03220 (hemF), as in step 6 of reaction sequence 7. Alternatively: Coproporphyrinogen III + 2 S-Adenosyl-L-methionine <=> Protoporphyrinogen IX + 2 CO2 + 2 L-Methionine + 2 5'-Deoxyadenosine (R06895, EC 1.3.98.3). Catalysed by oxygen-independent coproporphyrinogen III oxidase: EIO_0467.
(9) Protoporphyrinogen IX <=> Protoporphyrin. Reaction R03222 (EIO_0541), as in step 7 of reaction sequence 7. Alternatively: Protoporphyrinogen IX + 3 Acceptor <=> Protoporphyrin + 3 Reduced acceptor (R12605, EC 1.3.99.-). Catalysed by protoporphyrinogen IX oxidase: EIO_0683.
(10) Protoporphyrin <=> Heme. Reaction R00310 (hemH), as in step 8 of reaction sequence 7.

## Reaction sequence 39 (genes listed for only part of it)
(1) 5-Phospho-alpha-D-ribose 1-diphosphate <=> 1-(5-Phospho-D-ribosyl)-ATP. 1-(5-Phospho-D-ribosyl)-ATP + Diphosphate <=> ATP + 5-Phospho-alpha-D-ribose 1-diphosphate (R01071, EC 2.4.2.17). Catalysed by ATP phosphoribosyltransferase: hisG (EIO_2147); ATP phosphoribosyltransferase regulatory subunit: hisZ (EIO_2148).
(2) 1-(5-Phospho-D-ribosyl)-ATP <=> Phosphoribosyl-AMP. 1-(5-Phospho-D-ribosyl)-ATP + H2O <=> Phosphoribosyl-AMP + Diphosphate (R04035, EC 3.6.1.31). Catalysed by phosphoribosyl-ATP pyrophosphohydrolase: hisE (EIO_2331).
(3) Phosphoribosyl-AMP <=> 5-(5-Phospho-D-ribosylaminoformimino)-1-(5-phosphoribosyl)-imidazole-4-carboxamide. Phosphoribosyl-AMP + H2O <=> 5-(5-Phospho-D-ribosylaminoformimino)-1-(5-phosphoribosyl)-imidazole-4-carboxamide (R04037, EC 3.5.4.19). Catalysed by phosphoribosyl-AMP cyclohydrolase: hisI (EIO_1551).
(4) 5-(5-Phospho-D-ribosylaminoformimino)-1-(5-phosphoribosyl)-imidazole-4-carboxamide <=> N-(5'-Phospho-D-1'-ribulosylformimino)-5-amino-1-(5''-phospho-D-ribosyl)-4-imidazolecarboxamide (R04640, EC 5.3.1.16). Catalysed by phosphoribosylformimino-5-aminoimidazole carboxamide ribotide isomerase: hisA (EIO_2329).
(5) N-(5'-Phospho-D-1'-ribulosylformimino)-5-amino-1-(5''-phospho-D-ribosyl)-4-imidazolecarboxamide <=> D-erythro-1-(Imidazol-4-yl)glycerol 3-phosphate. N-(5'-Phospho-D-1'-ribulosylformimino)-5-amino-1-(5''-phospho-D-ribosyl)-4-imidazolecarboxamide + L-Glutamine <=> D-erythro-1-(Imidazol-4-yl)glycerol 3-phosphate + 1-(5'-Phosphoribosyl)-5-amino-4-imidazolecarboxamide + L-Glutamate (R04558, EC 4.3.2.10). Catalysed by imidazole glycerol-phosphate synthase subunit HisF: EIO_2330; imidazole glycerol-phosphate synthase subunit HisH: EIO_2328.
(6) D-erythro-1-(Imidazol-4-yl)glycerol 3-phosphate <=> 3-(Imidazol-4-yl)-2-oxopropyl phosphate. D-erythro-1-(Imidazol-4-yl)glycerol 3-phosphate <=> 3-(Imidazol-4-yl)-2-oxopropyl phosphate + H2O (R03457, EC 4.2.1.19). Catalysed by imidazoleglycerol-phosphate dehydratase: hisB (EIO_2327).
(7) 3-(Imidazol-4-yl)-2-oxopropyl phosphate <=> L-Histidinol phosphate. L-Histidinol phosphate + 2-Oxoglutarate <=> 3-(Imidazol-4-yl)-2-oxopropyl phosphate + L-Glutamate (R03243, EC 2.6.1.9). Catalysed by histidinol-phosphate aminotransferase: hisC (EIO_0914), EIO_2209.
(8) L-Histidinol phosphate <=> L-Histidinol. Reaction R03013. No gene is listed for this step.
(9) L-Histidinol <=> L-Histidinal. L-Histidinol + NAD+ <=> L-Histidinal + NADH + H+ (R03012, EC 1.1.1.23). Catalysed by histidinol dehydrogenase: hisD (EIO_2040).
(10) L-Histidinal <=> L-Histidine. L-Histidinal + H2O + NAD+ <=> L-Histidine + NADH + H+ (R01163, EC 1.1.1.23). Catalysed by histidinol dehydrogenase: hisD.

## Reaction sequence 40 (genes listed for only part of it)
(1) 5-Phospho-alpha-D-ribose 1-diphosphate + L-Glutamine <=> 5-Phosphoribosylamine. 5-Phosphoribosylamine + Diphosphate + L-Glutamate <=> L-Glutamine + 5-Phospho-alpha-D-ribose 1-diphosphate + H2O (R01072, EC 2.4.2.14). Catalysed by amidophosphoribosyltransferase: purF (EIO_1194).
(2) 5-Phosphoribosylamine <=> 5'-Phosphoribosylglycinamide. ATP + 5-Phosphoribosylamine + Glycine <=> ADP + Orthophosphate + 5'-Phosphoribosylglycinamide (R04144, EC 6.3.4.13). Catalysed by phosphoribosylamine---glycine ligase: EIO_0764.
(3) 5'-Phosphoribosylglycinamide <=> 5'-Phosphoribosyl-N-formylglycinamide. 10-Formyltetrahydrofolate + 5'-Phosphoribosylglycinamide <=> Tetrahydrofolate + 5'-Phosphoribosyl-N-formylglycinamide (R04325, EC 2.1.2.2). Catalysed by phosphoribosylglycinamide formyltransferase 1: EIO_1282.
(4) 5'-Phosphoribosyl-N-formylglycinamide <=> 2-(Formamido)-N1-(5'-phosphoribosyl)acetamidine. ATP + 5'-Phosphoribosyl-N-formylglycinamide + L-Glutamine + H2O <=> ADP + Orthophosphate + 2-(Formamido)-N1-(5'-phosphoribosyl)acetamidine + L-Glutamate (R04463, EC 6.3.5.3). Catalysed by phosphoribosylformylglycinamidine synthase subunit PurS: EIO_1091; phosphoribosylformylglycinamidine synthase subunit PurQ / glutaminase: purQ (EIO_1092); phosphoribosylformylglycinamidine synthase subunit PurL: EIO_2107.
(5) 2-(Formamido)-N1-(5'-phosphoribosyl)acetamidine <=> Aminoimidazole ribotide. ATP + 2-(Formamido)-N1-(5'-phosphoribosyl)acetamidine <=> ADP + Orthophosphate + Aminoimidazole ribotide (R04208, EC 6.3.3.1). Catalysed by phosphoribosylformylglycinamidine cyclo-ligase: EIO_1281.
(6) Aminoimidazole ribotide <=> 5-Carboxyamino-1-(5-phospho-D-ribosyl)imidazole. ATP + Aminoimidazole ribotide + HCO3- <=> ADP + Orthophosphate + 5-Carboxyamino-1-(5-phospho-D-ribosyl)imidazole (R07404, EC 6.3.4.18). Catalysed by 5-(carboxyamino)imidazole ribonucleotide synthase: purK (EIO_0947).
(7) 5-Carboxyamino-1-(5-phospho-D-ribosyl)imidazole <=> 1-(5-Phospho-D-ribosyl)-5-amino-4-imidazolecarboxylate (R07405, EC 5.4.99.18). Catalysed by 5-(carboxyamino)imidazole ribonucleotide mutase: EIO_0948.
(8) 1-(5-Phospho-D-ribosyl)-5-amino-4-imidazolecarboxylate <=> 1-(5'-Phosphoribosyl)-5-amino-4-(N-succinocarboxamide)-imidazole. ATP + 1-(5-Phospho-D-ribosyl)-5-amino-4-imidazolecarboxylate + L-Aspartate <=> ADP + Orthophosphate + 1-(5'-Phosphoribosyl)-5-amino-4-(N-succinocarboxamide)-imidazole (R04591, EC 6.3.2.6). Catalysed by phosphoribosylaminoimidazole-succinocarboxamide synthase: EIO_1090.
(9) 1-(5'-Phosphoribosyl)-5-amino-4-(N-succinocarboxamide)-imidazole <=> 1-(5'-Phosphoribosyl)-5-amino-4-imidazolecarboxamide. 1-(5'-Phosphoribosyl)-5-amino-4-(N-succinocarboxamide)-imidazole <=> Fumarate + 1-(5'-Phosphoribosyl)-5-amino-4-imidazolecarboxamide (R04559, EC 4.3.2.2). Catalysed by adenylosuccinate lyase: EIO_2254.
(10) 1-(5'-Phosphoribosyl)-5-amino-4-imidazolecarboxamide <=> 1-(5'-Phosphoribosyl)-5-formamido-4-imidazolecarboxamide. Reaction R04560 or R06975. No gene is listed for this step.
(11) 1-(5'-Phosphoribosyl)-5-formamido-4-imidazolecarboxamide <=> IMP. Reaction R01127. No gene is listed for this step.

## Reaction sequence 41 (genes listed for only part of it)
(1) UDP-N-acetyl-alpha-D-glucosamine <=> UDP-3-O-(3-hydroxytetradecanoyl)-N-acetylglucosamine. (3R)-3-Hydroxytetradecanoyl-[acyl-carrier protein] + UDP-N-acetyl-alpha-D-glucosamine <=> Acyl-carrier protein + UDP-3-O-(3-hydroxytetradecanoyl)-N-acetylglucosamine (R04567, EC 2.3.1.129). Catalysed by UDP-N-acetylglucosamine acyltransferase: EIO_1561.
(2) UDP-3-O-(3-hydroxytetradecanoyl)-N-acetylglucosamine <=> UDP-3-O-(3-hydroxytetradecanoyl)-D-glucosamine. UDP-3-O-(3-hydroxytetradecanoyl)-N-acetylglucosamine + H2O <=> UDP-3-O-(3-hydroxytetradecanoyl)-D-glucosamine + Acetate (R04587, EC 3.5.1.108). Catalysed by UDP-3-O-[3-hydroxymyristoyl] N-acetylglucosamine deacetylase: EIO_0382.
(3) UDP-3-O-(3-hydroxytetradecanoyl)-D-glucosamine <=> UDP-2,3-bis(3-hydroxytetradecanoyl)glucosamine. UDP-3-O-(3-hydroxytetradecanoyl)-D-glucosamine + (3R)-3-Hydroxytetradecanoyl-[acyl-carrier protein] <=> UDP-2,3-bis(3-hydroxytetradecanoyl)glucosamine + Acyl-carrier protein (R04550, EC 2.3.1.191). Catalysed by UDP-3-O-[3-hydroxymyristoyl] glucosamine N-acyltransferase: EIO_1075.
(4) UDP-2,3-bis(3-hydroxytetradecanoyl)glucosamine <=> Lipid X. UDP-2,3-bis(3-hydroxytetradecanoyl)glucosamine + H2O <=> UMP + Lipid X (R04549, EC 3.6.1.54). Catalysed by UDP-2,3-diacylglucosamine hydrolase: EIO_1560.
(5) UDP-2,3-bis(3-hydroxytetradecanoyl)glucosamine + Lipid X <=> Lipid A disaccharide. UDP-2,3-bis(3-hydroxytetradecanoyl)glucosamine + Lipid X <=> UDP + Lipid A disaccharide (R04606, EC 2.4.1.182). Catalysed by lipid-A-disaccharide synthase: EIO_1559.
(6) Lipid A disaccharide <=> 2,3,2'3'-Tetrakis(3-hydroxytetradecanoyl)-D-glucosaminyl-1,6-beta-D-glucosamine 1,4'-bisphosphate. ATP + Lipid A disaccharide <=> ADP + 2,3,2'3'-Tetrakis(3-hydroxytetradecanoyl)-D-glucosaminyl-1,6-beta-D-glucosamine 1,4'-bisphosphate (R04657, EC 2.7.1.130). Catalysed by tetraacyldisaccharide 4'-kinase: lpxK (EIO_2807).
(7) 2,3,2'3'-Tetrakis(3-hydroxytetradecanoyl)-D-glucosaminyl-1,6-beta-D-glucosamine 1,4'-bisphosphate <=> 3-Deoxy-D-manno-octulosonyl-lipid IV(A). 2,3,2'3'-Tetrakis(3-hydroxytetradecanoyl)-D-glucosaminyl-1,6-beta-D-glucosamine 1,4'-bisphosphate + CMP-3-deoxy-D-manno-octulosonate <=> 3-Deoxy-D-manno-octulosonyl-lipid IV(A) + CMP (R04658, EC 2.4.99.12). Catalysed by 3-deoxy-D-manno-octulosonic-acid transferase: EIO_1730, EIO_2809.
(8) 3-Deoxy-D-manno-octulosonyl-lipid IV(A) <=> KDO2-lipid IVA. 3-Deoxy-D-manno-octulosonyl-lipid IV(A) + CMP-3-deoxy-D-manno-octulosonate <=> KDO2-lipid IVA + CMP (R05074, EC 2.4.99.13). Catalysed by 3-deoxy-D-manno-octulosonic-acid transferase: EIO_1730, EIO_2809.
(9) KDO2-lipid IVA <=> Lauroyl-KDO2-lipid IV(A). Dodecanoyl-[acyl-carrier protein] + KDO2-lipid IVA <=> Lauroyl-KDO2-lipid IV(A) + Acyl-carrier protein (R05146, EC 2.3.1.241). Catalysed by Kdo2-lipid IVA lauroyltransferase/acyltransferase: EIO_2256.
(10) Lauroyl-KDO2-lipid IV(A) <=> KDO2-lipid A. Reaction R05075. No gene is listed for this step.

## Reaction sequence 42
(1) GTP <=> 2,5-Diamino-6-(5-phospho-D-ribosylamino)pyrimidin-4(3H)-one. GTP + 4 H2O <=> Formate + 2,5-Diamino-6-(5-phospho-D-ribosylamino)pyrimidin-4(3H)-one + 2 Orthophosphate (R00425, EC 3.5.4.25). Catalysed by GTP cyclohydrolase II: EIO_0649; 3,4-dihydroxy 2-butanone 4-phosphate synthase / GTP cyclohydrolase II: EIO_0648.

The pathway described above: Metabolic pathways - Ketogulonicigenium vulgare Y25
KEGG pathway kvu01100
